One subsystem of iML1515 merged with rp_004_0005 (brsynth/dAMN-main-release), a genome-scale metabolic model of Escherichia coli str. K-12 substr. MG1655: 153 reactions and 58 genes.
The model file names no subsystems; reactions are grouped by the subsystem or pathway that their identifiers have in BiGG, VMH, KEGG or MetaCyc, so a group may be only a fragment of its pathway.

1. Glucose-1-phosphate thymidylyltransferase, EC 2.7.7.24
   DTTP + D-Glucose 1-phosphate + H+ → DTDPglucose + Diphosphate  (cytosol)
   Genes: rfbA or rffH

2. DTDPglucose 4,6-dehydratase, EC 4.2.1.46
   DTDPglucose → DTDP-4-dehydro-6-deoxy-D-glucose + H2O  (cytosol)
   Genes: rffG or rfbB

3. DTDP-4-dehydrorhamnose 3,5-epimerase, EC 5.1.3.13
   DTDP-4-dehydro-6-deoxy-D-glucose → DTDP-4-dehydro-6-deoxy-L-mannose  (cytosol)
   Genes: rfbC

4. DTDP-4-dehydrorhamnose reductase, EC 1.1.1.133
   DTDP-4-dehydro-6-deoxy-L-mannose + H+ + NADPH → DTDP-L-rhamnose + NADP+  (cytosol)
   Genes: rfbD

5. DTDP-4-amino-4,6-dideoxy-D-glucose transaminase, EC 2.6.1.59
   DTDP-4-dehydro-6-deoxy-D-glucose + L-Glutamate → 2-Oxoglutarate + DTDP-4-amino-4,6-dideoxy-D-galactose  (cytosol)
   Genes: wecE

6. DTDP-4-amino-4,6-dideoxy-D-glucose acetyltransferase, EC 2.3.1.210
   Acetyl-CoA + DTDP-4-amino-4,6-dideoxy-D-galactose → CoA + DTDP-4-acetamido-4,6-dideoxy-D-galactose + H+  (cytosol)
   Genes: rffC

7. DTDP-N-4-acetamido-4,6-dideoxy-D-galactose transferase, EC 2.4.1.325
   DTDP-4-acetamido-4,6-dideoxy-D-galactose + Undecaprenyl-diphospho-N-acetylglucosamine-N-acetylmannosaminuronate → DTDP + H+ + Undecaprenyl-diphospho N-acetylglucosamine-N-acetylmannosaminuronate-N-acetamido-4,6-dideoxy-D-galactose  (cytosol)
   Genes: wecF

8. UDPgalactopyranose mutase, EC 5.4.99.9
   UDPgalactose → UDP-D-galacto-1,4-furanose  (cytosol)
   Genes: glf

9. UTP-glucose-1-phosphate uridylyltransferase (irreversible), EC 2.7.7.9, 2.7.7.64
   D-Glucose 1-phosphate + H+ + UTP → Diphosphate + UDPglucose  (cytosol)
   Genes: galU

10. UDPglucose 6-dehydrogenase, EC 1.1.1.22
   H2O + 2 NAD+ + UDPglucose → 3 H+ + 2 NADH + UDP-D-glucuronate  (cytosol)
   Genes: ugd

11. Undecaprenyl-phosphate glucose phosphotransferase
   Undecaprenyl phosphate + UDPglucose → Undecaprenol-diphosphate-glucose + UMP  (cytosol)
   Genes: wcaJ

12. Undecaprenyl-phosphate glucose phosphotransferase
   Undecaprenol-diphosphate-glucose + UMP → Undecaprenyl phosphate + UDPglucose  (cytosol)

13. Phospho-N-acetylmuramoyl-pentapeptide-transferase (meso-2,6-diaminopimelate), EC 2.7.8.13
   Undecaprenyl phosphate + UDP-N-acetylmuramoyl-L-alanyl-D-glutamyl-meso-2,6-diaminopimeloyl-D-alanyl-D-alanine → Undecaprenyl-diphospho-N-acetylmuramoyl-L-alanyl-D-glutamyl-meso-2,6-diaminopimeloyl-D-alanyl-D-alanine + UMP  (cytosol)
   Genes: mraY

14. UDP-N-acetylglucosamine-N-acetylmuramyl-(pentapeptide)pyrophosphoryl-undecaprenol N-acetylglucosamine transferase, EC 2.4.1.227
   UDP-N-acetyl-D-glucosamine + Undecaprenyl-diphospho-N-acetylmuramoyl-L-alanyl-D-glutamyl-meso-2,6-diaminopimeloyl-D-alanyl-D-alanine → H+ + Undecaprenyl-diphospho-N-acetylmuramoyl-(N-acetylglucosamine)-L-ala-D-glu-meso-2,6-diaminopimeloyl-D-ala-D-ala + UDP  (cytosol)
   Genes: murG

15. UDP-N-acetylglucosamine:undecaprenylphosphate N-acetylglucosamine -1-phosphate transferase
   UDP-N-acetyl-D-glucosamine + Undecaprenyl phosphate → UMP + Undecaprenyl diphospho N-acetyl-glucosamine  (cytosol)
   Genes: wecA

16. UDP-N-acetyl-D-mannosaminuronic acid transferase, EC 2.4.1.180
   UDP-N-acetyl-D-mannosaminouronate + Undecaprenyl diphospho N-acetyl-glucosamine → H+ + UDP + Undecaprenyl-diphospho-N-acetylglucosamine-N-acetylmannosaminuronate  (cytosol)
   Genes: rffM

17. Glutamine-fructose-6-phosphate transaminase, EC 2.6.1.16
   D-Fructose 6-phosphate + L-Glutamine → D-Glucosamine 6-phosphate + L-Glutamate  (cytosol)
   Genes: glmS

18. Phosphoglucosamine mutase, EC 5.4.2.10
   D-Glucosamine 6-phosphate → D-Glucosamine 1-phosphate  (cytosol)

19. Phosphoglucosamine mutase, EC 5.4.2.10
   D-Glucosamine 1-phosphate → D-Glucosamine 6-phosphate  (cytosol)
   Genes: glmM

20. Glucosamine-1-phosphate N-acetyltransferase, EC 2.3.1.4, 2.3.1.157
   Acetyl-CoA + D-Glucosamine 1-phosphate → N-Acetyl-D-glucosamine 1-phosphate + CoA + H+  (cytosol)
   Genes: glmU

21. UDP-N-acetylglucosamine diphosphorylase, EC 2.7.7.23
   N-Acetyl-D-glucosamine 1-phosphate + H+ + UTP → Diphosphate + UDP-N-acetyl-D-glucosamine  (cytosol)
   Genes: glmU

22. UDP-N-acetylglucosamine 1-carboxyvinyltransferase, EC 2.5.1.7
   Phosphoenolpyruvate + UDP-N-acetyl-D-glucosamine → Phosphate + UDP-N-acetyl-3-O-(1-carboxyvinyl)-D-glucosamine  (cytosol)
   Genes: murA

23. UDP-N-acetylenolpyruvoylglucosamine reductase, EC 1.3.1.98
   H+ + NADPH + UDP-N-acetyl-3-O-(1-carboxyvinyl)-D-glucosamine → NADP+ + UDP-N-acetylmuramate  (cytosol)
   Genes: murB

24. UDP-N-acetylmuramoyl-L-alanine synthetase, EC 6.3.2.8
   L-Alanine + ATP + UDP-N-acetylmuramate → ADP + H+ + Phosphate + UDP-N-acetylmuramoyl-L-alanine  (cytosol)
   Genes: murC

25. UDP-N-acetylmuramoyl-L-alanyl-D-glutamate synthetase, EC 6.3.2.9
   ATP + D-Glutamate + UDP-N-acetylmuramoyl-L-alanine → ADP + H+ + Phosphate + UDP-N-acetylmuramoyl-L-alanyl-D-glutamate  (cytosol)
   Genes: murD

26. UDP-N-acetylmuramoyl-L-alanyl-D-glutamyl-meso-2,6-diaminopimelate synthetase, EC 6.3.2.13
   Meso-2,6-Diaminoheptanedioate + ATP + UDP-N-acetylmuramoyl-L-alanyl-D-glutamate → ADP + H+ + Phosphate + UDP-N-acetylmuramoyl-L-alanyl-D-gamma-glutamyl-meso-2,6-diaminopimelate  (cytosol)
   Genes: murE

27. UDP-N-acetylmuramoyl-L-alanyl-D-glutamyl-meso-2,6-diaminopimeloyl-D-alanyl-D-alanine synthetase, EC 6.3.2.10
   D-Alanyl-D-alanine + ATP + UDP-N-acetylmuramoyl-L-alanyl-D-gamma-glutamyl-meso-2,6-diaminopimelate → ADP + H+ + Phosphate + UDP-N-acetylmuramoyl-L-alanyl-D-glutamyl-meso-2,6-diaminopimeloyl-D-alanyl-D-alanine  (cytosol)
   Genes: murF

28. UDP-N-acetylglucosamine 2-epimerase, EC 5.1.3.14
   UDP-N-acetyl-D-glucosamine → UDP-N-acetyl-D-mannosamine  (cytosol)
   Genes: wecB

29. UDP-N-acetyl-D-mannosamine oxidoreductase, EC 1.1.1.336
   H2O + 2 NAD+ + UDP-N-acetyl-D-mannosamine → 3 H+ + 2 NADH + UDP-N-acetyl-D-mannosaminouronate  (cytosol)
   Genes: wecC

30. UDP-N-acetylglucosamine 2-epimerase, EC 5.1.3.14
   UDP-N-acetyl-D-mannosamine → UDP-N-acetyl-D-glucosamine  (cytosol)

31. Poly-?-1,6-N-acetyl-D-glucosamine synthase
   UDP-N-acetyl-D-glucosamine → Poly-?-1,6-N-acetyl-D-glucosamine + UDP  (cytosol)

32. Poly-?-1,6-N-acetyl-D-glucosamine synthase
   Poly-?-1,6-N-acetyl-D-glucosamine + UDP → UDP-N-acetyl-D-glucosamine  (cytosol)
   Genes: pgaD and pgaC

33. Glutamate racemase, EC 5.1.1.3
   L-Glutamate → D-Glutamate  (cytosol)

34. Glutamate racemase, EC 5.1.1.3
   D-Glutamate → L-Glutamate  (cytosol)
   Genes: murI

35. Ethanolamine ammonia-lyase, EC 4.3.1.7
   Ethanolamine → Acetaldehyde + Ammonium  (cytosol)
   Genes: eutB and eutC

36. Myo-inositol 1-phosphatase, EC 3.1.3.25
   H2O + 1D-myo-Inositol 1-phosphate → Myo-Inositol + Phosphate  (cytosol)
   Genes: suhB

37. Fatty-acid-CoA ligase (hexadecanoate transport via vectoral Co-A coupling)
   ATP [cytosol] + CoA [cytosol] + H+ [periplasm] + Hexadecanoate (n-C16:0) [periplasm] → AMP [cytosol] + H+ [cytosol] + Palmitoyl-CoA (n-C16:0CoA) [cytosol] + Diphosphate [cytosol]
   Genes: fadK or fadD

38. Fatty-acid-CoA thioesterase (hexadecanoate), EC 3.1.2.22, 3.1.2.2
   H2O + Palmitoyl-CoA (n-C16:0CoA) → CoA + H+ + Hexadecanoate (n-C16:0)  (cytosol)
   Genes: tesB

39. Acyl-[acyl-carrier-protein] synthetase  (n-C16:0), EC 6.2.1.20
   Acyl carrier protein + ATP + Hexadecanoate (n-C16:0) → AMP + Palmitoyl-ACP (n-C16:0ACP) + Diphosphate  (cytosol)
   Genes: acpP and aas

40. 3-oxoacyl-[acyl-carrier-protein] synthase (n-C18:0), EC 2.3.1.41
   H+ + Malonyl-[acyl-carrier protein] + Palmitoyl-ACP (n-C16:0ACP) → 3-Oxooctadecanoyl-[acyl-carrier protein] + Acyl carrier protein + CO2  (cytosol)
   Genes: fabF or fabB

41. 3-oxoacyl-[acyl-carrier-protein] reductase (n-C18:0), EC 1.1.1.100
   3-Oxooctadecanoyl-[acyl-carrier protein] + H+ + NADPH → (R)-3-Hydroxyoctadecanoyl-[acyl-carrier protein] + NADP+  (cytosol)
   Genes: fabG

42. 3-hydroxyacyl-[acyl-carrier-protein] dehydratase (n-C18:0), EC 4.2.1.61, 4.2.1.-, 2.3.1.-
   (R)-3-Hydroxyoctadecanoyl-[acyl-carrier protein] → H2O + Trans-octadec-2-enoyl-[acyl-carrier protein]  (cytosol)
   Genes: fabA or fabZ

43. Enoyl-[acyl-carrier-protein] reductase (NADH) (n-C18:0), EC 1.3.1.9
   H+ + NADH + Trans-octadec-2-enoyl-[acyl-carrier protein] → NAD+ + Octadecanoyl-ACP (n-C18:0ACP)  (cytosol)
   Genes: fabI

44. Enoyl-[acyl-carrier-protein] reductase (NADPH) (n-C18:0), EC 1.3.1.10
   H+ + NADPH + Trans-octadec-2-enoyl-[acyl-carrier protein] → NADP+ + Octadecanoyl-ACP (n-C18:0ACP)  (cytosol)
   Genes: fabI

45. 3-oxoacyl-[acyl-carrier-protein] reductase (n-C18:0), EC 1.1.1.100
   (R)-3-Hydroxyoctadecanoyl-[acyl-carrier protein] + NADP+ → 3-Oxooctadecanoyl-[acyl-carrier protein] + H+ + NADPH  (cytosol)

46. Acyl-[acyl-carrier-protein] synthetase (n-C14:0), EC 6.2.1.20
   Acyl carrier protein + ATP + Tetradecanoate (n-C14:0) → AMP + Myristoyl-ACP (n-C14:0ACP) + Diphosphate  (cytosol)
   Genes: acpP and aas

47. 3-oxoacyl-[acyl-carrier-protein] synthase (n-C16:0), EC 2.3.1.86
   H+ + Malonyl-[acyl-carrier protein] + Myristoyl-ACP (n-C14:0ACP) → 3-Oxohexadecanoyl-[acyl-carrier protein] + Acyl carrier protein + CO2  (cytosol)
   Genes: fabB or fabF

48. 3-oxoacyl-[acyl-carrier-protein] reductase (n-C16:0), EC 2.3.1.86, 2.3.1.-, 2.3.1.85, 1.1.1.100
   3-Oxohexadecanoyl-[acyl-carrier protein] + H+ + NADPH → R-3-hydroxypalmitoyl-[acyl-carrier protein] + NADP+  (cytosol)
   Genes: fabG

49. 3-hydroxyacyl-[acyl-carrier-protein] dehydratase (n-C16:0), EC 2.3.1.85, 2.3.1.86, 4.2.1.61, 4.2.1.59, 2.3.1.-
   R-3-hydroxypalmitoyl-[acyl-carrier protein] → H2O + Trans-Hexadec-2-enoyl-[acyl-carrier protein]  (cytosol)
   Genes: fabA or fabZ

50. Enoyl-[acyl-carrier-protein] reductase (NADPH) (n-C16:0), EC 1.3.1.10
   H+ + NADPH + Trans-Hexadec-2-enoyl-[acyl-carrier protein] → NADP+ + Palmitoyl-ACP (n-C16:0ACP)  (cytosol)
   Genes: fabI

51. Fatty-acyl-ACP hydrolase, EC 3.1.2.14
   H2O + Palmitoyl-ACP (n-C16:0ACP) → Acyl carrier protein + H+ + Hexadecanoate (n-C16:0)  (cytosol)
   Genes: acpH

52. Acyl-[acyl-carrier-protein] synthetase  (n-C14:1), EC 6.2.1.20
   Acyl carrier protein + ATP + Tetradecenoate (n-C14:1) → AMP + Diphosphate + Cis-tetradec-7-enoyl-[acyl-carrier protein] (n-C14:1)  (cytosol)
   Genes: acpP and aas

53. 3-oxoacyl-[acyl-carrier-protein] synthase (n-C16:1), EC 2.3.1.41
   H+ + Malonyl-[acyl-carrier protein] + Cis-tetradec-7-enoyl-[acyl-carrier protein] (n-C14:1) → 3-oxo-cis-palm-9-eoyl-[acyl-carrier protein] + Acyl carrier protein + CO2  (cytosol)
   Genes: fabB

54. 3-oxoacyl-[acyl-carrier-protein] reductase (n-C16:1), EC 1.1.1.100
   3-oxo-cis-palm-9-eoyl-[acyl-carrier protein] + H+ + NADPH → (R)-3-hydroxy-cis-palm-9-eoyl-[acyl-carrier protein] + NADP+  (cytosol)
   Genes: fabG

55. 3-hydroxyacyl-[acyl-carrier-protein] dehydratase (n-C16:1), EC 4.2.1.61
   (R)-3-hydroxy-cis-palm-9-eoyl-[acyl-carrier protein] → H2O + Trans-3-cis-9-palmitoleoyl-[acyl-carrier protein]  (cytosol)
   Genes: fabA or fabZ

56. Enoyl-[acyl-carrier-protein] reductase (NADH) (n-C16:1), EC 1.3.1.9
   H+ + NADH + Trans-3-cis-9-palmitoleoyl-[acyl-carrier protein] → Cis-hexadec-9-enoyl-[acyl-carrier protein] (n-C16:1) + NAD+  (cytosol)
   Genes: fabI

57. 3-oxoacyl-[acyl-carrier-protein] synthase (n-C18:1), EC 2.3.1.179
   H+ + Cis-hexadec-9-enoyl-[acyl-carrier protein] (n-C16:1) + Malonyl-[acyl-carrier protein] → 3-oxo-cis-vacc-11-enoyl-[acyl-carrier protein] + Acyl carrier protein + CO2  (cytosol)
   Genes: fabF

58. 3-oxoacyl-[acyl-carrier-protein] reductase (n-C18:1), EC 1.1.1.100
   3-oxo-cis-vacc-11-enoyl-[acyl-carrier protein] + H+ + NADPH → (R)-3-hydroxy-cis-vacc-11-enoyl-[acyl-carrier protein] + NADP+  (cytosol)
   Genes: fabG

59. 3-hydroxyacyl-[acyl-carrier-protein] dehydratase (n-C18:1), EC 4.2.1.61
   (R)-3-hydroxy-cis-vacc-11-enoyl-[acyl-carrier protein] → H2O + Trans-3-cis-11-vacceoyl-[acyl-carrier protein]  (cytosol)
   Genes: fabA or fabZ

60. Enoyl-[acyl-carrier-protein] reductase (NADH) (n-C18:1), EC 1.3.1.9
   H+ + NADH + Trans-3-cis-11-vacceoyl-[acyl-carrier protein] → NAD+ + Cis-octadec-11-enoyl-[acyl-carrier protein] (n-C18:1)  (cytosol)
   Genes: fabI

61. Enoyl-[acyl-carrier-protein] reductase (NADPH) (n-C18:1), EC 1.3.1.10
   H+ + NADPH + Trans-3-cis-11-vacceoyl-[acyl-carrier protein] → NADP+ + Cis-octadec-11-enoyl-[acyl-carrier protein] (n-C18:1)  (cytosol)
   Genes: fabI

62. Acyl-[acyl-carrier-protein] synthetase  (n-C16:1)
   Acyl carrier protein + ATP + Hexadecenoate (n-C16:1) → AMP + Cis-hexadec-9-enoyl-[acyl-carrier protein] (n-C16:1) + Diphosphate  (cytosol)
   Genes: aas and acpP

63. Fatty-acyl-ACP hydrolase, EC 3.1.2.14
   H2O + Cis-hexadec-9-enoyl-[acyl-carrier protein] (n-C16:1) → Acyl carrier protein + H+ + Hexadecenoate (n-C16:1)  (cytosol)
   Genes: acpH

64. Acyl-[acyl-carrier-protein] synthetase  (n-C18:1)
   Acyl carrier protein + ATP + Octadecenoate (n-C18:1) → AMP + Cis-octadec-11-enoyl-[acyl-carrier protein] (n-C18:1) + Diphosphate  (cytosol)
   Genes: acpP and aas

65. Acyl-[acyl-carrier-protein] synthetase  (n-C10:0), EC 6.2.1.20
   Acyl carrier protein + ATP + Decanoate (n-C10:0) → AMP + Decanoyl-ACP (n-C10:0ACP) + Diphosphate  (cytosol)
   Genes: acpP and aas

66. 3-oxoacyl-[acyl-carrier-protein] synthase (n-C12:0), EC 2.3.1.86
   Decanoyl-ACP (n-C10:0ACP) + H+ + Malonyl-[acyl-carrier protein] → 3-Oxododecanoyl-[acyl-carrier protein] + Acyl carrier protein + CO2  (cytosol)
   Genes: fabF or fabB

67. 3-oxoacyl-[acyl-carrier-protein] reductase (n-C12:0), EC 2.3.1.86, 2.3.1.-, 2.3.1.85, 1.1.1.100
   3-Oxododecanoyl-[acyl-carrier protein] + H+ + NADPH → (R)-3-Hydroxydodecanoyl-[acyl-carrier protein] + NADP+  (cytosol)
   Genes: fabG

68. 3-hydroxyacyl-[acyl-carrier-protein] dehydratase (n-C12:0), EC 2.3.1.85, 4.2.1.58, 4.2.1.60, 2.3.1.86, 4.2.1.61, 4.2.1.59, 2.3.1.-
   (R)-3-Hydroxydodecanoyl-[acyl-carrier protein] → H2O + Trans-Dodec-2-enoyl-[acyl-carrier protein]  (cytosol)
   Genes: fabZ or fabA

69. Enoyl-[acyl-carrier-protein] reductase (NADPH) (n-C12:0), EC 2.3.1.86
   H+ + NADPH + Trans-Dodec-2-enoyl-[acyl-carrier protein] → Dodecanoyl-ACP (n-C12:0ACP) + NADP+  (cytosol)
   Genes: fabI

70. 3-oxoacyl-[acyl-carrier-protein] synthase (n-C14:0), EC 2.3.1.86
   Dodecanoyl-ACP (n-C12:0ACP) + H+ + Malonyl-[acyl-carrier protein] → 3-Oxotetradecanoyl-[acyl-carrier protein] + Acyl carrier protein + CO2  (cytosol)
   Genes: fabB or fabF

71. 3-oxoacyl-[acyl-carrier-protein] reductase (n-C14:0), EC 2.3.1.86, 2.3.1.-, 2.3.1.85, 1.1.1.100
   3-Oxotetradecanoyl-[acyl-carrier protein] + H+ + NADPH → (R)-3-Hydroxytetradecanoyl-[acyl-carrier protein] + NADP+  (cytosol)
   Genes: fabG

72. 3-hydroxyacyl-[acyl-carrier-protein] dehydratase (n-C14:0), EC 2.3.1.85, 2.3.1.86, 4.2.1.61, 4.2.1.59, 2.3.1.-
   (R)-3-Hydroxytetradecanoyl-[acyl-carrier protein] → H2O + Trans-Tetradec-2-enoyl-[acyl-carrier protein]  (cytosol)
   Genes: fabA or fabZ

73. Enoyl-[acyl-carrier-protein] reductase (NADH) (n-C14:0), EC 2.3.1.-
   H+ + NADH + Trans-Tetradec-2-enoyl-[acyl-carrier protein] → Myristoyl-ACP (n-C14:0ACP) + NAD+  (cytosol)
   Genes: fabI

74. Fatty-acyl-ACP hydrolase, EC 3.1.2.14
   H2O + Myristoyl-ACP (n-C14:0ACP) → Acyl carrier protein + H+ + Tetradecanoate (n-C14:0)  (cytosol)
   Genes: acpH

75. Acyl-[acyl-carrier-protein] synthetase  (n-C8:0), EC 6.2.1.
   Acyl carrier protein + ATP + Octanoate (n-C8:0) → AMP + Octanoyl-ACP (n-C8:0ACP) + Diphosphate  (cytosol)
   Genes: acpP and aas

76. 3-oxoacyl-[acyl-carrier-protein] synthase (n-C10:0), EC 2.3.1.86
   H+ + Malonyl-[acyl-carrier protein] + Octanoyl-ACP (n-C8:0ACP) → 3-Oxodecanoyl-[acyl-carrier protein] + Acyl carrier protein + CO2  (cytosol)
   Genes: fabB or fabF

77. 3-oxoacyl-[acyl-carrier-protein] reductase (n-C10:0), EC 2.3.1.86, 2.3.1.-, 2.3.1.85, 1.1.1.100
   3-Oxodecanoyl-[acyl-carrier protein] + H+ + NADPH → (R)-3-Hydroxydecanoyl-[acyl-carrier protein] + NADP+  (cytosol)
   Genes: fabG

78. 3-hydroxyacyl-[acyl-carrier-protein] dehydratase (n-C10:0), EC 2.3.1.85, 4.2.1.58, 4.2.1.60, 2.3.1.86, 4.2.1.61, 4.2.1.59, 2.3.1.-
   (R)-3-Hydroxydecanoyl-[acyl-carrier protein] → H2O + Trans-Dec-2-enoyl-[acyl-carrier protein]  (cytosol)
   Genes: fabA or fabZ

79. Trans-2-decenoyl-ACP isomerase
   Trans-Dec-2-enoyl-[acyl-carrier protein] → Cis-dec-3-enoyl-[acyl-carrier protein] (n-C10:1)  (cytosol)
   Genes: fabA

80. 3-oxoacyl-[acyl-carrier-protein] synthase (n-C12:1), EC 2.3.1.41
   Cis-dec-3-enoyl-[acyl-carrier protein] (n-C10:1) + H+ + Malonyl-[acyl-carrier protein] → 3-oxo-cis-dodec-5-enoyl-[acyl-carrier protein] + Acyl carrier protein + CO2  (cytosol)
   Genes: fabB

81. 3-oxoacyl-[acyl-carrier-protein] reductase (n-C12:1), EC 1.1.1.100
   3-oxo-cis-dodec-5-enoyl-[acyl-carrier protein] + H+ + NADPH → (R)-3-hydroxy-cis-dodec-5-enoyl-[acyl-carrier protein] + NADP+  (cytosol)
   Genes: fabG

82. 3-hydroxyacyl-[acyl-carrier-protein] dehydratase (n-C12:1), EC 4.2.1.61
   (R)-3-hydroxy-cis-dodec-5-enoyl-[acyl-carrier protein] → H2O + Trans-3-cis-5-dodecenoyl-[acyl-carrier protein]  (cytosol)
   Genes: fabA or fabZ

83. Enoyl-[acyl-carrier-protein] reductase (NADPH) (n-C12:1), EC 1.3.1.10
   H+ + NADPH + Trans-3-cis-5-dodecenoyl-[acyl-carrier protein] → Cis-dodec-5-enoyl-[acyl-carrier protein] (n-C12:1) + NADP+  (cytosol)
   Genes: fabI

84. 3-oxoacyl-[acyl-carrier-protein] synthase (n-C14:1), EC 2.3.1.41
   Cis-dodec-5-enoyl-[acyl-carrier protein] (n-C12:1) + H+ + Malonyl-[acyl-carrier protein] → 3-oxo-cis-myristol-7-eoyl-[acyl-carrier protein] + Acyl carrier protein + CO2  (cytosol)
   Genes: fabB

85. 3-oxoacyl-[acyl-carrier-protein] reductase (n-C14:1), EC 1.1.1.100
   3-oxo-cis-myristol-7-eoyl-[acyl-carrier protein] + H+ + NADPH → (R)-3-hydroxy-cis-myristol-7-eoyl-[acyl-carrier protein] + NADP+  (cytosol)
   Genes: fabG

86. 3-hydroxyacyl-[acyl-carrier-protein] dehydratase (n-C14:1), EC 4.2.1.61
   (R)-3-hydroxy-cis-myristol-7-eoyl-[acyl-carrier protein] → H2O + Trans-3-cis-7-myristoleoyl-[acyl-carrier protein]  (cytosol)
   Genes: fabA or fabZ

87. Enoyl-[acyl-carrier-protein] reductase (NADPH) (n-C14:1), EC 1.3.1.10
   H+ + NADPH + Trans-3-cis-7-myristoleoyl-[acyl-carrier protein] → NADP+ + Cis-tetradec-7-enoyl-[acyl-carrier protein] (n-C14:1)  (cytosol)
   Genes: fabI

88. Fatty-acyl-ACP hydrolase, EC 3.1.2.14
   H2O + Cis-tetradec-7-enoyl-[acyl-carrier protein] (n-C14:1) → Acyl carrier protein + H+ + Tetradecenoate (n-C14:1)  (cytosol)
   Genes: acpH

89. Acyl-[acyl-carrier-protein] synthetase  (n-C18:0), EC 6.2.1.20
   Acyl carrier protein + ATP + Octadecanoate (n-C18:0) → AMP + Octadecanoyl-ACP (n-C18:0ACP) + Diphosphate  (cytosol)
   Genes: acpP and aas

90. Acyl-[acyl-carrier-protein] synthetase  (n-C12:0), EC 6.2.1.
   Acyl carrier protein + ATP + Dodecanoate (n-C12:0) → AMP + Dodecanoyl-ACP (n-C12:0ACP) + Diphosphate  (cytosol)
   Genes: acpP and aas

91. Fatty-acyl-ACP hydrolase, EC 3.1.2.21
   Dodecanoyl-ACP (n-C12:0ACP) + H2O → Acyl carrier protein + Dodecanoate (n-C12:0) + H+  (cytosol)
   Genes: acpH

92. Enoyl-[acyl-carrier-protein] reductase (NADH) (n-C14:1), EC 1.3.1.9
   H+ + NADH + Trans-3-cis-7-myristoleoyl-[acyl-carrier protein] → NAD+ + Cis-tetradec-7-enoyl-[acyl-carrier protein] (n-C14:1)  (cytosol)
   Genes: fabI

93. Enoyl-[acyl-carrier-protein] reductase (NADH) (n-C12:1), EC 1.3.1.9
   H+ + NADH + Trans-3-cis-5-dodecenoyl-[acyl-carrier protein] → Cis-dodec-5-enoyl-[acyl-carrier protein] (n-C12:1) + NAD+  (cytosol)
   Genes: fabI

94. Trans-2-decenoyl-ACP isomerase
   Cis-dec-3-enoyl-[acyl-carrier protein] (n-C10:1) → Trans-Dec-2-enoyl-[acyl-carrier protein]  (cytosol)

95. Enoyl-[acyl-carrier-protein] reductase (NADPH) (n-C10:0), EC 2.3.1.86
   H+ + NADPH + Trans-Dec-2-enoyl-[acyl-carrier protein] → Decanoyl-ACP (n-C10:0ACP) + NADP+  (cytosol)
   Genes: fabI

96. Fatty-acyl-ACP hydrolase, EC 3.1.2.21
   Decanoyl-ACP (n-C10:0ACP) + H2O → Acyl carrier protein + Decanoate (n-C10:0) + H+  (cytosol)
   Genes: acpH

97. Enoyl-[acyl-carrier-protein] reductase (NADH) (n-C10:0), EC 2.3.1.-
   H+ + NADH + Trans-Dec-2-enoyl-[acyl-carrier protein] → Decanoyl-ACP (n-C10:0ACP) + NAD+  (cytosol)
   Genes: fabI

98. 3-oxoacyl-[acyl-carrier-protein] reductase (n-C10:0), EC 1.1.1.100, 2.3.1.-, 2.3.1.85
   (R)-3-Hydroxydecanoyl-[acyl-carrier protein] + NADP+ → 3-Oxodecanoyl-[acyl-carrier protein] + H+ + NADPH  (cytosol)

99. Fatty-acyl-ACP hydrolase, EC 3.1.2.21
   H2O + Octanoyl-ACP (n-C8:0ACP) → Acyl carrier protein + H+ + Octanoate (n-C8:0)  (cytosol)
   Genes: acpH

100. Enoyl-[acyl-carrier-protein] reductase (NADPH) (n-C14:0), EC 2.3.1.86
   H+ + NADPH + Trans-Tetradec-2-enoyl-[acyl-carrier protein] → Myristoyl-ACP (n-C14:0ACP) + NADP+  (cytosol)
   Genes: fabI

101. 3-oxoacyl-[acyl-carrier-protein] reductase (n-C14:0), EC 1.1.1.100, 2.3.1.-, 2.3.1.85
   (R)-3-Hydroxytetradecanoyl-[acyl-carrier protein] + NADP+ → 3-Oxotetradecanoyl-[acyl-carrier protein] + H+ + NADPH  (cytosol)

102. Enoyl-[acyl-carrier-protein] reductase (NADH) (n-C12:0), EC 2.3.1.-
   H+ + NADH + Trans-Dodec-2-enoyl-[acyl-carrier protein] → Dodecanoyl-ACP (n-C12:0ACP) + NAD+  (cytosol)
   Genes: fabI

103. 3-oxoacyl-[acyl-carrier-protein] reductase (n-C12:0), EC 1.1.1.100, 2.3.1.-, 2.3.1.85
   (R)-3-Hydroxydodecanoyl-[acyl-carrier protein] + NADP+ → 3-Oxododecanoyl-[acyl-carrier protein] + H+ + NADPH  (cytosol)

104. Enoyl-[acyl-carrier-protein] reductase (NADPH) (n-C16:1), EC 1.3.1.10
   H+ + NADPH + Trans-3-cis-9-palmitoleoyl-[acyl-carrier protein] → Cis-hexadec-9-enoyl-[acyl-carrier protein] (n-C16:1) + NADP+  (cytosol)
   Genes: fabI

105. Enoyl-[acyl-carrier-protein] reductase (NADH) (n-C16:0), EC 1.3.1.9
   H+ + NADH + Trans-Hexadec-2-enoyl-[acyl-carrier protein] → NAD+ + Palmitoyl-ACP (n-C16:0ACP)  (cytosol)
   Genes: fabI

106. 3-oxoacyl-[acyl-carrier-protein] reductase (n-C16:0), EC 1.1.1.100, 2.3.1.-, 2.3.1.85
   R-3-hydroxypalmitoyl-[acyl-carrier protein] + NADP+ → 3-Oxohexadecanoyl-[acyl-carrier protein] + H+ + NADPH  (cytosol)

107. Fatty-acid-CoA ligase (octadecanoate transport via vectoral Co-A coupling)
   ATP [cytosol] + CoA [cytosol] + H+ [periplasm] + Octadecanoate (n-C18:0) [periplasm] → AMP [cytosol] + H+ [cytosol] + Diphosphate [cytosol] + Stearoyl-CoA (n-C18:0CoA) [cytosol]
   Genes: fadK or fadD

108. Fatty-acid-CoA thioesterase (octadecanoate), EC 3.1.2.2
   H2O + Stearoyl-CoA (n-C18:0CoA) → CoA + H+ + Octadecanoate (n-C18:0)  (cytosol)
   Genes: tesB

109. Undecaprenyl-diphosphatase
   H2O + Undecaprenyl diphosphate → H+ + Phosphate + Undecaprenyl phosphate  (cytosol)
   Genes: ybjG or pgpB or bacA

110. Undecaprenyl-diphosphatase (periplasm)
   H2O + Undecaprenyl diphosphate → H+ + Phosphate + Undecaprenyl phosphate  (periplasm)
   Genes: pgpB or bacA or ybjG

111. Fatty-acid-CoA ligase (octanoate transport via vectoral Co-A coupling)
   ATP [cytosol] + CoA [cytosol] + H+ [periplasm] + Octanoate (n-C8:0) [periplasm] → AMP [cytosol] + H+ [cytosol] + Octanoyl-CoA (n-C8:0CoA) [cytosol] + Diphosphate [cytosol]
   Genes: fadD or fadK

112. Fatty-acid-CoA thioesterase (octanoate)
   H2O + Octanoyl-CoA (n-C8:0CoA) → CoA + H+ + Octanoate (n-C8:0)  (cytosol)
   Genes: tesB

113. Fatty-acid-CoA ligase (hexanoate transport via vectoral Co-A coupling)
   ATP [cytosol] + CoA [cytosol] + H+ [periplasm] + Hexanoate (n-C6:0) [periplasm] → AMP [cytosol] + H+ [cytosol] + Hexanoyl-CoA (n-C6:0CoA) [cytosol] + Diphosphate [cytosol]
   Genes: fadD or fadK

114. Fatty-acid-CoA thioesterase (hexanoate)
   H2O + Hexanoyl-CoA (n-C6:0CoA) → CoA + H+ + Hexanoate (n-C6:0)  (cytosol)
   Genes: tesB

115. Fatty-acid-CoA ligase (decanoate transport via vectoral Co-A coupling)
   ATP [cytosol] + CoA [cytosol] + Decanoate (n-C10:0) [periplasm] + H+ [periplasm] → AMP [cytosol] + Decanoyl-CoA (n-C10:0CoA) [cytosol] + H+ [cytosol] + Diphosphate [cytosol]
   Genes: fadD or fadK

116. Fatty-acid-CoA thioesterase (decanoate), EC 3.1.2.2
   Decanoyl-CoA (n-C10:0CoA) + H2O → CoA + Decanoate (n-C10:0) + H+  (cytosol)
   Genes: tesB

117. Fatty-acid-CoA ligase (dodecanoate transport via vectoral Co-A coupling)
   ATP [cytosol] + CoA [cytosol] + Dodecanoate (n-C12:0) [periplasm] + H+ [periplasm] → AMP [cytosol] + Dodecanoyl-CoA (n-C12:0CoA) [cytosol] + H+ [cytosol] + Diphosphate [cytosol]
   Genes: fadK or fadD

118. Fatty-acid-CoA thioesterase (dodecanoate), EC 3.1.2.2
   Dodecanoyl-CoA (n-C12:0CoA) + H2O → CoA + Dodecanoate (n-C12:0) + H+  (cytosol)
   Genes: tesB

119. Fatty-acid-CoA ligase (tetradecanoate transport via vectoral Co-A coupling)
   ATP [cytosol] + CoA [cytosol] + H+ [periplasm] + Tetradecanoate (n-C14:0) [periplasm] → AMP [cytosol] + H+ [cytosol] + Diphosphate [cytosol] + Tetradecanoyl-CoA (n-C14:0CoA) [cytosol]
   Genes: fadK or fadD

120. Fatty-acid-CoA thioesterase (tetradecanoate), EC 3.1.2.2
   H2O + Tetradecanoyl-CoA (n-C14:0CoA) → CoA + H+ + Tetradecanoate (n-C14:0)  (cytosol)
   Genes: tesB

121. Fatty-acid-CoA ligase (octadecenoate transport via vectoral Co-A coupling)
   ATP [cytosol] + CoA [cytosol] + H+ [periplasm] + Octadecenoate (n-C18:1) [periplasm] → AMP [cytosol] + H+ [cytosol] + Octadecenoyl-CoA (n-C18:1CoA) [cytosol] + Diphosphate [cytosol]
   Genes: fadD or fadK

122. Fatty-acid-CoA thioesterase (octadecenoate)
   H2O + Octadecenoyl-CoA (n-C18:1CoA) → CoA + H+ + Octadecenoate (n-C18:1)  (cytosol)
   Genes: tesB

123. Fatty-acid-CoA ligase (tetradecenoate transport via vectoral Co-A coupling)
   ATP [cytosol] + CoA [cytosol] + H+ [periplasm] + Tetradecenoate (n-C14:1) [periplasm] → AMP [cytosol] + H+ [cytosol] + Diphosphate [cytosol] + Tetradecenoyl-CoA (n-C14:1CoA) [cytosol]
   Genes: fadK or fadD

124. Fatty-acid-CoA thioesterase (tetradecenoate)
   H2O + Tetradecenoyl-CoA (n-C14:1CoA) → CoA + H+ + Tetradecenoate (n-C14:1)  (cytosol)
   Genes: tesB

125. Fatty-acid-CoA ligase (hexadecenoate transport via vectoral Co-A coupling)
   ATP [cytosol] + CoA [cytosol] + H+ [periplasm] + Hexadecenoate (n-C16:1) [periplasm] → AMP [cytosol] + H+ [cytosol] + Hexadecenoyl-CoA (n-C16:1CoA) [cytosol] + Diphosphate [cytosol]
   Genes: fadD or fadK

126. Fatty-acid-CoA thioesterase (hexadecenoate)
   H2O + Hexadecenoyl-CoA (n-C16:1CoA) → CoA + H+ + Hexadecenoate (n-C16:1)  (cytosol)
   Genes: tesB

127. 5-keto-4-deoxyuronate isomerase
   4-Deoxy-L-threo-5-hexosulose uronate → 2,5-Diketo-3-deoxy-D-gluconate  (cytosol)
   Genes: kduI

128. ?-D-xyloside xylohydrolase
   H2O + Isoprimeverose → D-Glucose + D-Xylose  (cytosol)
   Genes: yicI

129. GDP-4-oxo-L-fucose reductase, EC 1.1.1.271
   GDP-4-oxo-L-fucose + H+ + NADPH → GDP-L-fucose + NADP+  (cytosol)
   Genes: fcl

130. GDP-D-mannose dehydratase, EC 4.2.1.47
   GDP-D-mannose → GDP-4-dehydro-6-deoxy-D-mannose + H2O  (cytosol)
   Genes: gmd

131. GDP-4-dehydro-6-deoxy-D-mannose epimerase, EC 5
   GDP-4-dehydro-6-deoxy-D-mannose → GDP-4-oxo-L-fucose  (cytosol)
   Genes: fcl

132. Mannose-1-phosphate guanylyltransferase (GDP), EC 2.7.7.22
   GDP + H+ + D-Mannose 1-phosphate → GDP-D-mannose + Phosphate  (cytosol)
   Genes: cpsB

133. GDP-mannose mannosyl hydrolase
   GDP-D-mannose + H2O → GDP + H+ + D-Mannose  (cytosol)
   Genes: gmm

134. GDP-mannose phyrophosphatase, EC 3.6.1.-, 3.6.1.21
   GDP-D-mannose + H2O → GMP + 2 H+ + D-Mannose 1-phosphate  (cytosol)
   Genes: nudK

135. D-alanine-D-alanine ligase (reversible), EC 6.3.2.4
   2 D-Alanine + ATP → ADP + D-Alanyl-D-alanine + H+ + Phosphate  (cytosol)
   Genes: ddlA or ddlB

136. D-alanine-D-alanine ligase (reversible), EC 6.3.2.4
   ADP + D-Alanyl-D-alanine + H+ + Phosphate → 2 D-Alanine + ATP  (cytosol)

137. 3-hydroxyacyl-[acyl-carrier-protein] dehydratase (n-C8:0), EC 2.3.1.85, 4.2.1.58, 2.3.1.86, 4.2.1.61, 4.2.1.59, 2.3.1.-
   (R)-3-Hydroxyoctanoyl-[acyl-carrier protein] → H2O + Trans-Oct-2-enoyl-[acyl-carrier protein]  (cytosol)
   Genes: fabA or fabZ

138. Enoyl-[acyl-carrier-protein] reductase (NADPH) (n-C8:0), EC 2.3.1.86
   H+ + NADPH + Trans-Oct-2-enoyl-[acyl-carrier protein] → NADP+ + Octanoyl-ACP (n-C8:0ACP)  (cytosol)
   Genes: fabI

139. Enoyl-[acyl-carrier-protein] reductase (NADH) (n-C8:0), EC 2.3.1.-
   H+ + NADH + Trans-Oct-2-enoyl-[acyl-carrier protein] → NAD+ + Octanoyl-ACP (n-C8:0ACP)  (cytosol)
   Genes: fabI

140. Enoyl-[acyl-carrier-protein] reductase (NADPH) (n-C4:0), EC 2.3.1.86
   But-2-enoyl-[acyl-carrier protein] + H+ + NADPH → Butyryl-ACP (n-C4:0ACP) + NADP+  (cytosol)
   Genes: fabI

141. 3-oxoacyl-[acyl-carrier-protein] synthase (n-C6:0), EC 2.3.1.86
   Butyryl-ACP (n-C4:0ACP) + H+ + Malonyl-[acyl-carrier protein] → 3-Oxohexanoyl-[acyl-carrier protein] + Acyl carrier protein + CO2  (cytosol)
   Genes: fabF or fabB

142. 3-oxoacyl-[acyl-carrier-protein] reductase (n-C6:0), EC 2.3.1.86, 2.3.1.-, 2.3.1.85, 1.1.1.100
   3-Oxohexanoyl-[acyl-carrier protein] + H+ + NADPH → (R)-3-Hydroxyhexanoyl-[acyl-carrier protein] + NADP+  (cytosol)
   Genes: fabG

143. 3-hydroxyacyl-[acyl-carrier-protein] dehydratase (n-C6:0), EC 2.3.1.85, 4.2.1.58, 2.3.1.86, 4.2.1.59, 2.3.1.-
   (R)-3-Hydroxyhexanoyl-[acyl-carrier protein] → H2O + Trans-Hex-2-enoyl-[acyl-carrier protein]  (cytosol)
   Genes: fabA or fabZ

144. Enoyl-[acyl-carrier-protein] reductase (NADPH) (n-C6:0), EC 2.3.1.86
   H+ + NADPH + Trans-Hex-2-enoyl-[acyl-carrier protein] → Hexanoyl-ACP (n-C6:0ACP) + NADP+  (cytosol)
   Genes: fabI

145. 3-oxoacyl-[acyl-carrier-protein] synthase (n-C8:0), EC 2.3.1.86
   H+ + Hexanoyl-ACP (n-C6:0ACP) + Malonyl-[acyl-carrier protein] → 3-Oxooctanoyl-[acyl-carrier protein] + Acyl carrier protein + CO2  (cytosol)
   Genes: fabB or fabF

146. 3-oxoacyl-[acyl-carrier-protein] reductase (n-C8:0), EC 2.3.1.86, 2.3.1.-, 2.3.1.85, 1.1.1.100
   3-Oxooctanoyl-[acyl-carrier protein] + H+ + NADPH → (R)-3-Hydroxyoctanoyl-[acyl-carrier protein] + NADP+  (cytosol)
   Genes: fabG

147. 3-oxoacyl-[acyl-carrier-protein] reductase (n-C8:0), EC 1.1.1.100, 2.3.1.-, 2.3.1.85
   (R)-3-Hydroxyoctanoyl-[acyl-carrier protein] + NADP+ → 3-Oxooctanoyl-[acyl-carrier protein] + H+ + NADPH  (cytosol)

148. Enoyl-[acyl-carrier-protein] reductase (NADH) (n-C6:0), EC 2.3.1.-
   H+ + NADH + Trans-Hex-2-enoyl-[acyl-carrier protein] → Hexanoyl-ACP (n-C6:0ACP) + NAD+  (cytosol)
   Genes: fabI

149. 3-oxoacyl-[acyl-carrier-protein] reductase (n-C6:0), EC 1.1.1.100, 2.3.1.-, 2.3.1.85
   (R)-3-Hydroxyhexanoyl-[acyl-carrier protein] + NADP+ → 3-Oxohexanoyl-[acyl-carrier protein] + H+ + NADPH  (cytosol)

150. 3-hydroxyacyl-[acyl-carrier-protein] dehydratase (n-C4:0), EC 4.2.1.58
   (3R)-3-Hydroxyacyl-[acyl-carrier protein] → But-2-enoyl-[acyl-carrier protein] + H2O  (cytosol)
   Genes: fabA or fabZ

151. Enoyl-[acyl-carrier-protein] reductase (NADH) (n-C4:0), EC 2.3.1.-
   But-2-enoyl-[acyl-carrier protein] + H+ + NADH → Butyryl-ACP (n-C4:0ACP) + NAD+  (cytosol)
   Genes: fabI

152. 3-oxoacyl-[acyl-carrier-protein] reductase (n-C4:0), EC 1.1.1.100
   Acetoacetyl-ACP + H+ + NADPH → (3R)-3-Hydroxyacyl-[acyl-carrier protein] + NADP+  (cytosol)
   Genes: fabG

153. 3-oxoacyl-[acyl-carrier-protein] reductase (n-C4:0), EC 1.1.1.100
   (3R)-3-Hydroxyacyl-[acyl-carrier protein] + NADP+ → Acetoacetyl-ACP + H+ + NADPH  (cytosol)

Subsystem: Cell Envelope Biosynthesis